# Biosynthesis of siderophore group nonribosomal peptides - Corynebacterium diphtheriae HC04
KEGG pathway cda01053
Organism: Corynebacterium diphtheriae HC04 (Prokaryotes > Bacteria > Actinomycetota > Corynebacterium)
Genes are placed on KEGG's reference pathway by orthology. The organism may not use every step.
Class: Metabolism > Metabolism of terpenoids and polyketides

Reactions
  Chorismate <=> Isochorismate (R01717, EC 5.4.4.2). Catalysed by isochorismate synthase: menF (CDHC04_1031).
  2,3-Dihydroxybenzoate => Enterochelin. 6 ATP + 3 2,3-Dihydroxybenzoate + 3 L-Serine <=> Enterochelin + 6 AMP + 6 Diphosphate (R07644, EC 6.3.2.14). Catalysed by enterobactin synthetase component D / holo-[acyl-carrier protein] synthase: pptA (CDHC04_1393).

Other genes on the map
  /: holo-[acyl-carrier protein] synthase [EC:6.3.2.14 2.7.8.7]

Compounds on the reference map, across all species
Citrate; 2,3-Dihydroxybenzoate; 3,4-Dihydroxybenzoate; Chorismate; Spermidine; Salicylate; Isochorismate; 3-Dehydroshikimate; (2S,3S)-2,3-Dihydro-2,3-dihydroxybenzoate; Enterochelin; Vibriobactin; Pyochelin; Yersiniabactin; Mycobactin S; Corynebactin; Myxochelin A; Myxochelin B; 3,4-Dihydroxybenzoyl-[aryl-carrier protein]; (3,4-Dihydroxybenzoyl)adenylate; N-Citryl-spermidine; N1-(3,4-Dihydroxybenzoyl)-N8-citryl spermidine; N8,N'8-Citryl-bis(spermidine); N1-(3,4-Dihydroxybenzoyl)-N8,N'8-citryl-bis(spermidine); Petrobactin

Related pathways
  Phenylalanine, tyrosine and tryptophan biosynthesis
